Squalene and cholesterol synthesis in Cronobacter sakazakii ES35
Subsystem of AGORA2 Cronobacter sakazakii ES35, a genome-scale metabolic model of Cronobacter sakazakii ES35, version 2.01. It holds 3 reactions and 5 genes.

- Farnesyl diphosphate ⇌ alpha-Farnesene + Diphosphate in the cytosol. (2E,6E)-farnesyl-diphosphate diphosphate-lyase(alpha-farnesene-forming), encoded by UQ1_RS0115640 or aroC [WP_007899331.1].
- Isopentenyl diphosphate ⇌ Dimethylallyl diphosphate in the cytosol. Isopentenyl-Diphosphate D-Isomerase (EC 5.3.3.2), encoded by UQ1_RS0118165.
- ATP + (R)-mevalonate → (R)-5-phosphonatomevalonate(3-) + ADP + H+ in the cytosol. Mevalonate Kinase (ATP) Cytosol, encoded by WP_038859790.1 or UQ1_RS0105295.

Genes: UQ1_RS0115640, aroC, UQ1_RS0118165, WP_038859790.1, UQ1_RS0105295